# Cardiolipin Biosynthesis CL(10:0/13:0/i-21:0/i-22:0) (SMP0599274)

Organism: Rattus norvegicus
Category: Metabolite Pathway / Metabolic
Propagated by homology from SMP0177413

## Description
Cardiolipin (CL) is an important component of the inner mitochondrial membrane where it constitutes about 20% of the total lipid composition. It is essential for the optimal function of numerous enzymes that are involved in mitochondrial energy metabolism (Wikipedia). Cardiolipin biosynthesis occurs mainly in the mitochondria, but there also exists an alternative synthesis route for CDP-diacylglycerol that takes place in the endoplasmic reticulum. This second route may supplement this pathway. All membrane-localized enzymes are coloured dark green in the image. First, dihydroxyacetone phosphate (or glycerone phosphate) from glycolysis is used by the cytosolic enzyme glycerol-3-phosphate dehydrogenase [NAD(+)] to synthesize sn-glycerol 3-phosphate. Second, the mitochondrial outer membrane enzyme glycerol-3-phosphate acyltransferase esterifies an acyl-group to the sn-1 position of sn-glycerol 3-phosphate to form 1-acyl-sn-glycerol 3-phosphate (lysophosphatidic acid or LPA). Third, the enzyme 1-acyl-sn-glycerol-3-phosphate acyltransferase converts LPA into phosphatidic acid (PA or 1,2-diacyl-sn-glycerol 3-phosphate) by esterifying an acyl-group to the sn-2 position of the glycerol backbone. PA is then transferred to the inner mitochondrial membrane to continue cardiolipin synthesis. Fourth, magnesium-dependent phosphatidate cytidylyltransferase catalyzes the conversion of PA into CDP-diacylglycerol. Fifth, CDP-diacylglycerol--glycerol-3-phosphate 3-phosphatidyltransferase synthesizes phosphatidylglycerophosphate (PGP). Sixth, phosphatidylglycerophosphatase and protein-tyrosine phosphatase dephosphorylates PGP to form phosphatidylglycerol (PG). Last, cardiolipin synthase catalyzes the synthesis of cardiolipin by transferring a phosphatidyl group from a second CDP-diacylglycerol to PG. It requires a divalent metal cation cofactor.

## References
PMID 15057822, PMID 22673903, PMID 15489334, PMID 15632090